Terpenoid backbone biosynthesis in Acinetobacter baumannii NIPH 67
Subsystem of AGORA2 Acinetobacter baumannii NIPH 67, a genome-scale metabolic model of Acinetobacter baumannii NIPH 67, version 2.01. It holds 14 reactions and 8 genes.

reaction | equation | compartment | EC | gene rule | PMID
1-deoxy-D-xylulose 5-phosphate synthase | Glyceraldehyde 3-phosphate + proton + Pyruvate → Carbon dioxide + 1-deoxy-D-xylulose 5-phosphate | cytosol | 4.1.3.37 | 1217627.3.382.peg | -
1-deoxy-D-xylulose reductoisomerase, reversible | 1-deoxy-D-xylulose 5-phosphate + proton + Nicotinamide adenine dinucleotide phosphate - reduced ⇌ 2-C-methyl-D-erythritol 4-phosphate + Nicotinamide adenine dinucleotide phosphate | cytosol | 1.1.1.267 | F917_RS11365 | -
2-C-methyl-D-erythritol 4-phosphate cytidylyltransferase | 2-C-methyl-D-erythritol 4-phosphate + CTP + proton → 4-(cytidine 5-diphospho)-2-C-methyl-D-erythritol + Diphosphate | cytosol | 2.7.7.60 | F917_RS11795 | -
4-(cytidine 5-diphospho)-2-C-methyl-D-erythritol kinase | 4-(cytidine 5-diphospho)-2-C-methyl-D-erythritol + ATP → 2-phospho-4-(cytidine 5-diphospho)-2-C-methyl-D-erythritol + ADP + proton | cytosol | 2.7.1.148 | F917_RS18760 | -
2-C-methyl-D-erythritol 2,4-cyclodiphosphate synthase | 2-phospho-4-(cytidine 5-diphospho)-2-C-methyl-D-erythritol → 2-C-methyl-D-erythritol 2,4-cyclodiphosphate + CMP | cytosol | 4.6.1.12 | F917_RS11310 | -
2C-methyl-D-erythritol 2,4 cyclodiphosphate dehydratase | 2-C-methyl-D-erythritol 2,4-cyclodiphosphate + Nicotinamide adenine dinucleotide - reduced → 1-hydroxy-2-methyl-2-(E)-butenyl 4-diphosphate + Water + Nicotinamide adenine dinucleotide | cytosol | 1.17.7.1 | F917_RS20030 | -
1-hydroxy-2-methyl-2-(E)-butenyl 4-diphosphate reductase (dmpp) | 1-hydroxy-2-methyl-2-(E)-butenyl 4-diphosphate + proton + Nicotinamide adenine dinucleotide - reduced → Dimethylallyl diphosphate + Water + Nicotinamide adenine dinucleotide | cytosol | 1.17.1.2 | F917_RS05840 | -
4-hydroxy-3-methylbut-2-enyl diphosphate reductase (NADP), reversible | 1-hydroxy-2-methyl-2-(E)-butenyl 4-diphosphate + proton + Nicotinamide adenine dinucleotide phosphate - reduced ⇌ Dimethylallyl diphosphate + Water + Nicotinamide adenine dinucleotide phosphate | cytosol | 1.17.1.2 | F917_RS05840 | -
1-hydroxy-2-methyl-2-(E)-butenyl 4-diphosphate reductase (ipdp) | 1-hydroxy-2-methyl-2-(E)-butenyl 4-diphosphate + proton + Nicotinamide adenine dinucleotide - reduced → Water + Isopentenyl diphosphate + Nicotinamide adenine dinucleotide | cytosol | 1.17.1.2 | F917_RS05840 | -
all-trans-Heptaprenyltransferase | all-trans-Heptaprenyl diphosphate + Isopentenyl diphosphate → all-trans-Octaprenyl diphosphate + Diphosphate | cytosol | 2.5.1.90 | - | -
trans-hexaprenyltranstransferase | all-trans-Hexaprenyl diphosphate + Isopentenyl diphosphate → all-trans-Heptaprenyl diphosphate + Diphosphate | cytosol | 2.5.1.30 | - | -
Hexaprenyl-pyrophosphate-synthase | Farnesyl diphosphate + 3 Isopentenyl diphosphate → all-trans-Hexaprenyl diphosphate + 3 Diphosphate | cytosol | 2.5.1.83 | - | -
isopentenyl-diphosphateNAD(P)+ oxidoreductase | 1-hydroxy-2-methyl-2-(E)-butenyl 4-diphosphate + proton + Nicotinamide adenine dinucleotide phosphate - reduced → Water + Isopentenyl diphosphate + Nicotinamide adenine dinucleotide phosphate | cytosol | 1.17.1.2 | F917_RS05840 | -
solanesyl-diphosphate:4-hydroxybenzoate nonaprenyltransferase | 4-hydroxybenzoate + all-trans-Nonaprenyl diphosphate; solanesyl diphosphate ⇌ Nonaprenyl-4-hydroxybenzoate + Diphosphate | cytosol | - | F917_RS09505 | -

Genes: F917_RS18760, F917_RS05840, F917_RS11365, 1217627.3.382.peg, F917_RS20030, F917_RS11310, F917_RS11795, F917_RS09505